One subsystem of Lactobacillus delbrueckii subsp. delbrueckii strain NBRC 3202 (Tjmoutinho/Lactobacillus), a genome-scale metabolic model of Lactobacillus delbrueckii subsp. delbrueckii: 16 reactions and 2 genes.
The model file names no subsystems; reactions are grouped by the subsystem or pathway that their identifiers have in BiGG, VMH, KEGG or MetaCyc, so a group may be only a fragment of its pathway.

- 2 H2O + 2 ATP + 2 L-Glutamine + Cobyrinate ⇌ 2 ADP + 2 Phosphate + 2 L-Glutamate + 2 H+ + Cob(II)yrinate diamide in the cytosol. cobyrinate:L-glutamine amido-ligase (ADP-forming) (EC 6.3.5.11), encoded by 83684_._12_._peg_._933.
- ATP + L-Glutamate + tRNA-Glu → PPi + AMP + H+ + L-Glutamyl-tRNA-Glu in the cytosol. L-Glutamate:tRNA(Glu) ligase (AMP-forming) (EC 6.1.1.17, 6.1.1.24), encoded by 83684_._12_._peg_._1262.
- ATP + H+ + Cobinamide → Triphosphate + Adenosyl cobinamide in the cytosol. ATP:cobinamide Cobeta-adenosyltransferase (EC 2.5.1.17), no gene assigned.
- ATP + Adenosyl cobinamide → ADP + H+ + Adenosyl cobinamide phosphate in the cytosol. Adenosyl cobinamide kinase (EC 2.7.1.156), no gene assigned.
- GTP + Adenosyl cobinamide phosphate → PPi + H+ + Adenosylcobinamide-GDP in the cytosol. Adenosyl cobinamide phosphate guanyltransferase (EC 2.7.7.62), no gene assigned.
- alpha-Ribazole + Adenosylcobinamide-GDP → H+ + GMP + Calomide in the cytosol. Adenosylcobalamin 5'-phosphate synthase (EC 2.7.8.26), no gene assigned.
- Nicotinate ribonucleotide + Dimethylbenzimidazole → H+ + Niacin + alpha-Ribazole 5'-phosphate in the cytosol. Nicotinate-nucleotide:dimethylbenzimidazole phospho-D-ribosyltransferase (EC 2.4.2.21), no gene assigned.
- H2O + alpha-Ribazole 5'-phosphate → Phosphate + alpha-Ribazole in the cytosol. alpha-ribazole 5-phosphate phosphatase (EC 3.1.3.73), no gene assigned.
- Heme + 2 H+ → Protoporphyrin + Fe2+ in the cytosol. protoheme ferro-lyase (protoporphyrin-forming) (EC 4.99.1.1), no gene assigned.
- 6 H2O + 2 Protoporphyrin → 3 O2 + 2 ProtoporphyrinogenIX in the cytosol. Protoporphyrinogen-IX:oxygen oxidoreductase (EC 1.3.3.4), no gene assigned.
- 2 H2O + 2 CO2 + ProtoporphyrinogenIX → O2 + 2 H+ + CoproporphyrinogenIII in the cytosol. Coproporphyrinogen:oxygen oxidoreductase(decarboxylating) (EC 1.3.3.3), no gene assigned.
- 4 CO2 + CoproporphyrinogenIII → 4 H+ + UroporphyrinogenIII in the cytosol. Uroporphyrinogen-III carboxy-lyase (EC 4.1.1.37), no gene assigned.
- 2 S-Adenosyl-L-methionine + UroporphyrinogenIII → 2 S-Adenosyl-homocysteine + H+ + Precorrin 2 in the cytosol. S-Adenosyl-L-methionine:uroporphyrin-III C-methyltransferase (EC 2.1.1.107), no gene assigned.
- NAD + Precorrin 2 → NADH + 2 H+ + Sirohydrochlorin in the cytosol. S-Adenosyl-L-methionine:uroporphyrin-III C-methyltransferase (EC 1.3.1.76), no gene assigned.
- Sirohydrochlorin + Fe2+ → 2 H+ + Siroheme in the cytosol. S-Adenosyl-L-methionine:uroporphyrin-III C-methyltransferase (EC 4.99.1.4), no gene assigned.
- 2 H2O + 4 fe3 → O2 + 4 H+ + 4 Fe2+ in the cytosol. Fe(II):oxygen oxidoreductase (EC 1.16.3.1), no gene assigned.

Subsystem: Porphyrin and chlorophyll metabolism